Pathway: 2-Oxocarboxylic acid metabolism - Cohnella herbarum
KEGG pathway cheb01210
Organism: Cohnella herbarum (Prokaryotes > Bacteria > Bacilli > Cohnella)
Projected from a reference pathway through KEGG orthologs, so not all of it need apply to this organism.
Class: Pathway map

[Valine/isoleucine biosynthesis, pyruvate => valine / 2-oxobutanoate => isoleucine (module M00019, complete in this genome)]
1) Pyruvate => (S)-2-Acetolactate. (S)-2-Acetolactate + CO2 <=> 2 Pyruvate (R00226, EC 2.2.1.6). Catalysed by acetolactate synthase I/II/III large subunit: ilvB (HH215_19580), ilvB (HH215_32930); acetolactate synthase I/III small subunit: ilvN (HH215_19585), ilvN (HH215_32935).
2) (S)-2-Acetolactate <=> 3-Hydroxy-3-methyl-2-oxobutanoic acid (R05071, EC 1.1.1.86). Catalysed by ketol-acid reductoisomerase: ilvC (HH215_32940).
3) 3-Hydroxy-3-methyl-2-oxobutanoic acid => (R)-2,3-Dihydroxy-3-methylbutanoate. (R)-2,3-Dihydroxy-3-methylbutanoate + NADP+ <=> 3-Hydroxy-3-methyl-2-oxobutanoic acid + NADPH + H+ (R04440, EC 1.1.1.86). Catalysed by ketol-acid reductoisomerase: ilvC.
Alternative to steps 2-3: (S)-2-Acetolactate => (R)-2,3-Dihydroxy-3-methylbutanoate. (R)-2,3-Dihydroxy-3-methylbutanoate + NADP+ <=> (S)-2-Acetolactate + NADPH + H+ (R04439, EC 1.1.1.86). Catalysed by ketol-acid reductoisomerase: ilvC.
4) (R)-2,3-Dihydroxy-3-methylbutanoate => 3-Methyl-2-oxobutanoic acid. (R)-2,3-Dihydroxy-3-methylbutanoate <=> 3-Methyl-2-oxobutanoic acid + H2O (R04441, EC 4.2.1.9). Catalysed by dihydroxy-acid dehydratase: ilvD (HH215_11380), HH215_23555.
5) 3-Methyl-2-oxobutanoic acid <=> L-Valine. L-Valine + 2-Oxoglutarate <=> 3-Methyl-2-oxobutanoic acid + L-Glutamate (R01214, EC 2.6.1.42). Catalysed by branched-chain amino acid aminotransferase: HH215_21435.
6) New starting compound: 2-Oxobutanoate => (S)-2-Aceto-2-hydroxybutanoate. Pyruvate + 2-Oxobutanoate <=> (S)-2-Aceto-2-hydroxybutanoate + CO2 (R08648, EC 2.2.1.6). Catalysed by acetolactate synthase I/II/III large subunit: ilvB; acetolactate synthase I/III small subunit: ilvN.
7) (S)-2-Aceto-2-hydroxybutanoate <=> (R)-3-Hydroxy-3-methyl-2-oxopentanoate (R05069, EC 1.1.1.86). Catalysed by ketol-acid reductoisomerase: ilvC.
8) (R)-3-Hydroxy-3-methyl-2-oxopentanoate => (R)-2,3-Dihydroxy-3-methylpentanoate. (R)-2,3-Dihydroxy-3-methylpentanoate + NADP+ <=> (R)-3-Hydroxy-3-methyl-2-oxopentanoate + NADPH + H+ (R05068, EC 1.1.1.86). Catalysed by ketol-acid reductoisomerase: ilvC.
9) (R)-2,3-Dihydroxy-3-methylpentanoate => (S)-3-Methyl-2-oxopentanoic acid. (R)-2,3-Dihydroxy-3-methylpentanoate <=> (S)-3-Methyl-2-oxopentanoic acid + H2O (R05070, EC 4.2.1.9). Catalysed by dihydroxy-acid dehydratase: ilvD, HH215_23555.
10) (S)-3-Methyl-2-oxopentanoic acid <=> L-Isoleucine. L-Isoleucine + 2-Oxoglutarate <=> (S)-3-Methyl-2-oxopentanoic acid + L-Glutamate (R02199, EC 2.6.1.42). Catalysed by branched-chain amino acid aminotransferase: HH215_21435.

[Citrate cycle, first carbon oxidation, oxaloacetate => 2-oxoglutarate (module M00010, complete in this genome)]
1) Oxaloacetate + Acetyl-CoA => Citrate. Citrate + CoA <=> Acetyl-CoA + H2O + Oxaloacetate (R00351, EC 2.3.3.5). Catalysed by 2-methylcitrate synthase: citZ (HH215_12720).
2) Citrate => Isocitrate. Citrate <=> cis-Aconitate + H2O (R01325, EC 4.2.1.3). Catalysed by aconitate hydratase A / 2-methylisocitrate dehydratase: acnA (HH215_17455). Then: Isocitrate <=> cis-Aconitate + H2O (R01900, EC 4.2.1.3). Catalysed by aconitate hydratase A / 2-methylisocitrate dehydratase: acnA. Alternatively: Citrate <=> Isocitrate (R01324, EC 4.2.1.3). Catalysed by aconitate hydratase A / 2-methylisocitrate dehydratase: acnA.
3) Isocitrate => 2-Oxoglutarate. Isocitrate + NADP+ <=> Oxalosuccinate + NADPH + H+ (R01899, EC 1.1.1.42). Catalysed by isocitrate dehydrogenase: icd (HH215_12715). Then: Oxalosuccinate <=> 2-Oxoglutarate + CO2 (R00268, EC 1.1.1.42). Catalysed by isocitrate dehydrogenase: icd. Alternatively: Isocitrate + NADP+ <=> 2-Oxoglutarate + CO2 + NADPH + H+ (R00267, EC 1.1.1.42). Catalysed by isocitrate dehydrogenase: icd.

[Ornithine biosynthesis, glutamate => ornithine (module M00028, complete in this genome)]
1) L-Glutamate => N-Acetyl-L-glutamate. Acetyl-CoA + L-Glutamate <=> CoA + N-Acetyl-L-glutamate (R00259, EC 2.3.1.1). Catalysed by amino-acid N-acetyltransferase: HH215_11110; glutamate N-acetyltransferase / amino-acid N-acetyltransferase: argJ (HH215_19760).
2) N-Acetyl-L-glutamate => N-Acetyl-L-glutamate 5-phosphate. ATP + N-Acetyl-L-glutamate <=> ADP + N-Acetyl-L-glutamate 5-phosphate (R02649, EC 2.7.2.8). Catalysed by acetylglutamate kinase: argB (HH215_19755).
3) N-Acetyl-L-glutamate 5-phosphate => N-Acetyl-L-glutamate 5-semialdehyde. N-Acetyl-L-glutamate 5-semialdehyde + Orthophosphate + NADP+ <=> N-Acetyl-L-glutamate 5-phosphate + NADPH + H+ (R03443, EC 1.2.1.38). Catalysed by N-acetyl-gamma-glutamyl-phosphate reductase: HH215_19765.
4) N-Acetyl-L-glutamate 5-semialdehyde => N-Acetylornithine. N-Acetylornithine + 2-Oxoglutarate <=> N-Acetyl-L-glutamate 5-semialdehyde + L-Glutamate (R02283, EC 2.6.1.11). Catalysed by acetylornithine/N-succinyldiaminopimelate aminotransferase: HH215_19750.
5) N-Acetylornithine => L-Ornithine. N-Acetylornithine + L-Glutamate <=> L-Ornithine + N-Acetyl-L-glutamate (R02282, EC 2.3.1.35). Catalysed by glutamate N-acetyltransferase / amino-acid N-acetyltransferase: argJ.

[Leucine biosynthesis, 2-oxoisovalerate => 2-oxoisocaproate (module M00432, complete in this genome)]
1) 3-Methyl-2-oxobutanoic acid + Acetyl-CoA => alpha-Isopropylmalate. alpha-Isopropylmalate + CoA <=> Acetyl-CoA + 3-Methyl-2-oxobutanoic acid + H2O (R01213, EC 2.3.3.13). Catalysed by 2-isopropylmalate synthase: HH215_00860, HH215_31345, HH215_32970.
2) alpha-Isopropylmalate => (2R,3S)-3-Isopropylmalate. alpha-Isopropylmalate <=> 2-Isopropylmaleate + H2O (R03968, EC 4.2.1.33). Catalysed by 3-isopropylmalate/(R)-2-methylmalate dehydratase large subunit: leuC (HH215_04265); 3-isopropylmalate/(R)-2-methylmalate dehydratase small subunit: leuD (HH215_04270). Then: (2R,3S)-3-Isopropylmalate <=> 2-Isopropylmaleate + H2O (R04001, EC 4.2.1.33). Catalysed by 3-isopropylmalate/(R)-2-methylmalate dehydratase large subunit: leuC; 3-isopropylmalate/(R)-2-methylmalate dehydratase small subunit: leuD.
3) (2R,3S)-3-Isopropylmalate => 4-Methyl-2-oxopentanoate. (2R,3S)-3-Isopropylmalate + NAD+ <=> (2S)-2-Isopropyl-3-oxosuccinate + NADH + H+ (R04426, EC 1.1.1.85). Catalysed by 3-isopropylmalate dehydrogenase: leuB (HH215_32980). Then: 4-Methyl-2-oxopentanoate + CO2 <=> (2S)-2-Isopropyl-3-oxosuccinate (R01652). Non-enzymatic.

[Isoleucine biosynthesis, pyruvate => 2-oxobutanoate (module M00535, partly present)]
1) Pyruvate => (R)-2-Methylmalate. Reaction R07399. No gene is listed for this step.
2) (R)-2-Methylmalate => 2-Methylmaleate. (R)-2-Methylmalate <=> 2-Methylmaleate + H2O (R03896, EC 4.2.1.35). Catalysed by 3-isopropylmalate/(R)-2-methylmalate dehydratase large subunit: leuC; 3-isopropylmalate/(R)-2-methylmalate dehydratase small subunit: leuD.
3) 2-Methylmaleate => D-erythro-3-Methylmalate. 2-Methylmaleate + H2O <=> D-erythro-3-Methylmalate (R03898, EC 4.2.1.35). Catalysed by 3-isopropylmalate/(R)-2-methylmalate dehydratase large subunit: leuC; 3-isopropylmalate/(R)-2-methylmalate dehydratase small subunit: leuD.
4) D-erythro-3-Methylmalate => 2-Oxobutanoate. 2-Oxobutanoate + CO2 + NADH + H+ <=> D-erythro-3-Methylmalate + NAD+ (R00994, EC 1.1.1.85). Catalysed by 3-isopropylmalate dehydrogenase: leuB.

[Further reactions]
L-Aspartate => 4-Phospho-L-aspartate. ATP + L-Aspartate <=> ADP + 4-Phospho-L-aspartate (R00480, EC 2.7.2.4). Catalysed by aspartate kinase: HH215_03180, dapG (HH215_09135).
4-Phospho-L-aspartate => L-Aspartate 4-semialdehyde. L-Aspartate 4-semialdehyde + Orthophosphate + NADP+ <=> 4-Phospho-L-aspartate + NADPH + H+ (R02291, EC 1.2.1.11). Catalysed by aspartate-semialdehyde dehydrogenase: asd (HH215_07425).
2-Oxoglutarate => Succinyl-CoA. 2 Reduced ferredoxin + Succinyl-CoA + CO2 + 2 H+ <=> 2 Oxidized ferredoxin + 2-Oxoglutarate + CoA (R01197, EC 1.2.7.11, 1.2.7.3). Catalysed by 2-oxoglutarate/2-oxoacid ferredoxin oxidoreductase subunit alpha: HH215_09020; 2-oxoglutarate/2-oxoacid ferredoxin oxidoreductase subunit beta: HH215_09015.
2-Oxoglutarate => Succinyl-CoA. 2-Oxoglutarate + CoA + NAD+ <=> Succinyl-CoA + CO2 + NADH + H+ (R08549, EC 1.2.1.105). Catalysed by 2-oxoglutarate dehydrogenase E1 component: HH215_15745; dihydrolipoyl dehydrogenase: lpdA (HH215_03420), lpdA (HH215_04790); 2-oxoglutarate dehydrogenase E2 component (dihydrolipoamide succinyltransferase): odhB (HH215_15750).
2-Oxoadipate => Glutaryl-CoA. 2-Oxoadipate + CoA + NAD+ <=> Glutaryl-CoA + CO2 + NADH + H+ (R01933, EC 1.2.1.-). Catalysed by dihydrolipoyl dehydrogenase: lpdA; 2-oxoglutarate dehydrogenase E2 component (dihydrolipoamide succinyltransferase): odhB.
2-Oxoadipate <=> L-2-Aminoadipate. L-2-Aminoadipate + 2-Oxoglutarate <=> 2-Oxoadipate + L-Glutamate (R01939, EC 2.6.1.39). Catalysed by 2-aminoadipate transaminase: HH215_32975.
Pyruvate => Acetyl-CoA. Pyruvate + CoA + NAD+ <=> Acetyl-CoA + CO2 + NADH + H+ (R00209, EC 1.2.1.104). Catalysed by pyruvate dehydrogenase E1 component subunit alpha: pdhA (HH215_04775); pyruvate dehydrogenase E1 component subunit beta: HH215_04780; dihydrolipoyl dehydrogenase: lpdA; pyruvate dehydrogenase E2 component (dihydrolipoyllysine-residue acetyltransferase): HH215_04785.
Pyruvate => Acetyl-CoA. 2 Reduced ferredoxin + Acetyl-CoA + CO2 + 2 H+ <=> 2 Oxidized ferredoxin + Pyruvate + CoA (R01196, EC 1.2.7.1, 1.2.7.11). Catalysed by pyruvate ferredoxin oxidoreductase alpha subunit: HH215_04865; pyruvate ferredoxin oxidoreductase gamma subunit: HH215_04860; 2-oxoglutarate/2-oxoacid ferredoxin oxidoreductase subunit alpha: HH215_09020; 2-oxoglutarate/2-oxoacid ferredoxin oxidoreductase subunit beta: HH215_09015.
3-Methyl-2-oxobutanoic acid => 2-Methylpropanoyl-CoA. 3-Methyl-2-oxobutanoic acid + CoA + NAD+ <=> 2-Methylpropanoyl-CoA + CO2 + NADH + H+ (R01210, EC 1.2.1.25). Catalysed by 2-oxoisovalerate dehydrogenase E1 component subunit alpha: HH215_03425; 2-oxoisovalerate dehydrogenase E1 component subunit beta: HH215_03430; dihydrolipoyl dehydrogenase: lpdA; 2-oxoisovalerate dehydrogenase E2 component (dihydrolipoyl transacylase): HH215_03435.
2-Oxobutanoate => Propanoyl-CoA. 2 Oxidized ferredoxin + 2-Oxobutanoate + CoA <=> 2 Reduced ferredoxin + Propanoyl-CoA + CO2 + 2 H+ (R01199, EC 1.2.7.1). Catalysed by pyruvate ferredoxin oxidoreductase alpha subunit: HH215_04865; pyruvate ferredoxin oxidoreductase gamma subunit: HH215_04860.
2-Oxobutanoate <=> (S)-2-Aminobutanoate. (S)-2-Aminobutanoate + 2-Oxoglutarate <=> 2-Oxobutanoate + L-Glutamate (R10991, EC 2.6.1.42). Catalysed by branched-chain amino acid aminotransferase: HH215_21435.
(S)-3-Methyl-2-oxopentanoic acid => (S)-2-Methylbutanoyl-CoA. (S)-3-Methyl-2-oxopentanoic acid + CoA + NAD+ <=> (S)-2-Methylbutanoyl-CoA + CO2 + NADH + H+ (R03171, EC 1.2.1.25). Catalysed by 2-oxoisovalerate dehydrogenase E1 component subunit alpha: HH215_03425; 2-oxoisovalerate dehydrogenase E1 component subunit beta: HH215_03430; dihydrolipoyl dehydrogenase: lpdA; 2-oxoisovalerate dehydrogenase E2 component (dihydrolipoyl transacylase): HH215_03435.
alpha-Isopropylmalate => (2R,3S)-3-Isopropylmalate. (2R,3S)-3-Isopropylmalate <=> alpha-Isopropylmalate (R10170, EC 4.2.1.33). Catalysed by 3-isopropylmalate/(R)-2-methylmalate dehydratase large subunit: leuC; 3-isopropylmalate/(R)-2-methylmalate dehydratase small subunit: leuD.
(2R,3S)-3-Isopropylmalate => 4-Methyl-2-oxopentanoate. (2R,3S)-3-Isopropylmalate + NAD+ <=> 4-Methyl-2-oxopentanoate + CO2 + NADH + H+ (R10052, EC 1.1.1.85). Catalysed by 3-isopropylmalate dehydrogenase: leuB.
4-Methyl-2-oxopentanoate <=> L-Leucine. L-Leucine + 2-Oxoglutarate <=> 4-Methyl-2-oxopentanoate + L-Glutamate (R01090, EC 2.6.1.42). Catalysed by branched-chain amino acid aminotransferase: HH215_21435.
4-Methyl-2-oxopentanoate => 3-Methylbutanoyl-CoA. 4-Methyl-2-oxopentanoate + CoA + NAD+ <=> 3-Methylbutanoyl-CoA + CO2 + NADH + H+ (R01651, EC 1.2.1.25). Catalysed by 2-oxoisovalerate dehydrogenase E1 component subunit alpha: HH215_03425; 2-oxoisovalerate dehydrogenase E1 component subunit beta: HH215_03430; dihydrolipoyl dehydrogenase: lpdA; 2-oxoisovalerate dehydrogenase E2 component (dihydrolipoyl transacylase): HH215_03435.
L-Alanine <=> Pyruvate. L-Alanine + Glyoxylate <=> Pyruvate + Glycine (R00369, EC 2.6.1.-). Catalysed by 2-aminoadipate transaminase: HH215_32975.
2-(2'-Methylthio)ethylmalic acid <=> 3-(2'-Methylthio)ethylmalic acid (R08620, EC 4.2.1.170). Catalysed by 3-isopropylmalate/(R)-2-methylmalate dehydratase large subunit: leuC.
Links 2-Oxo-5-methylthiopentanoic acid and Homomethionine. 2-Oxo-5-methylthiopentanoic acid + L-Amino acid <=> Homomethionine + 2-Oxo acid (R08622, EC 2.6.1.-). Catalysed by branched-chain amino acid aminotransferase: HH215_21435.
2-(3'-Methylthio)propylmalic acid <=> 3-(3'-Methylthio)propylmalic acid (R08624, EC 4.2.1.170). Catalysed by 3-isopropylmalate/(R)-2-methylmalate dehydratase large subunit: leuC.
Links 2-Oxo-6-methylthiohexanoic acid and Dihomomethionine. 2-Oxo-6-methylthiohexanoic acid + L-Amino acid <=> Dihomomethionine + 2-Oxo acid (R08626, EC 2.6.1.-). Catalysed by branched-chain amino acid aminotransferase: HH215_21435.
2-(4'-Methylthio)butylmalic acid <=> 3-(4'-Methylthio)butylmalic acid (R08628, EC 4.2.1.170). Catalysed by 3-isopropylmalate/(R)-2-methylmalate dehydratase large subunit: leuC.
2-(5'-Methylthio)pentylmalic acid <=> 3-(5'-Methylthio)pentylmalic acid (R08634, EC 4.2.1.170). Catalysed by 3-isopropylmalate/(R)-2-methylmalate dehydratase large subunit: leuC.
2-(6'-Methylthio)hexylmalic acid <=> 3-(6'-Methylthio)hexylmalic acid (R08641, EC 4.2.1.170). Catalysed by 3-isopropylmalate/(R)-2-methylmalate dehydratase large subunit: leuC.
2-(7'-Methylthio)heptylmalic acid <=> 3-(7'-Methylthio)heptylmalic acid (R08645, EC 4.2.1.170). Catalysed by 3-isopropylmalate/(R)-2-methylmalate dehydratase large subunit: leuC.

[Modules complete in this genome]
Valine/isoleucine biosynthesis, pyruvate => valine / 2-oxobutanoate => isoleucine (M00019)
Ornithine biosynthesis, glutamate => ornithine (M00028)
Citrate cycle, first carbon oxidation, oxaloacetate => 2-oxoglutarate (M00010)
Citrate cycle, second carbon oxidation, 2-oxoglutarate => oxaloacetate (M00011)
Leucine biosynthesis, 2-oxoisovalerate => 2-oxoisocaproate (M00432)
Pyruvate oxidation, pyruvate => acetyl-CoA (M00307)
